AGORA2 Klebsiella pneumoniae subsp pneumoniae LZ: Phenylalanine metabolism
Organism: Klebsiella pneumoniae subsp pneumoniae LZ
28 reactions and 51 genes.
Reactions are grouped by the subsystem they have in other AGORA2 strains.

reaction | equation | compartment | EC | gene rule | PMID
3HCINNMH: 3-hydroxycinnamate hydroxylase | 3-hydroxycinnamic acid + H+ + NADH + O2 → 2,3-dihydroxicinnamic acid + H2O + NAD+ | cytoplasm | 1.14.13.- | Y1W_RS0124585 | -
DHCINDO: 2,3-dihydroxycinnamate 1,2-dioxygenase | 2,3-dihydroxicinnamic acid + O2 → H+ + 2-hydroxy-6-ketononatrienedioate | cytoplasm | 1.13.11.16 | Y1W_RS0124580 | -
HKNTDH: 2-hydroxy-6-ketononotrienedioate hydrolase | H2O + 2-hydroxy-6-ketononatrienedioate → Fumarate + H+ + 2-Oxopent-4-enoate | cytoplasm | 3.7.1.14 | Y1W_RS0124575 or Y1W_RS0125190 | -
OP4ENH: 2-oxopent-4-enoate hydratase | H2O + 2-Oxopent-4-enoate → 4-Hydroxy-2-oxopentanoate | cytoplasm | 4.2.1.80 | Y1W_RS0124570 or WP_016947515.1 | -
HOPNTAL: 4-hydroxy-2-oxopentanoate aldolase | 4-Hydroxy-2-oxopentanoate → Acetaldehyde + Pyruvate | cytoplasm | 4.1.3.39 | WP_015958581.1 or Y1W_RS0124560 or WP_015958581.1 or Y1W_RS0124560 | -
3HPPPNH: 3-(3-hydroxy-phenyl)propionate hydroxylase | 3-(3-hydroxy-phenyl)propionate + H+ + NADH + O2 → 3-(2,3-Dihydroxyphenyl)propanoate + H2O + NAD+ | cytoplasm | 1.14.13.- | Y1W_RS0124585 | -
HPPPNDO: 2,3-dihydroxypheylpropionate 1,2-dioxygenase | 3-(2,3-Dihydroxyphenyl)propanoate + O2 → H+ + 2-Hydroxy-6-oxonona-2,4-diene-1,9-dioate | cytoplasm | 1.13.11.16 | Y1W_RS0124580 | -
HKNDDH: 2-hydroxy-6-ketonona-2,4-dienedioic acid hydrolase | H2O + 2-Hydroxy-6-oxonona-2,4-diene-1,9-dioate → H+ + 2-Oxopent-4-enoate + Succinate | cytoplasm | 3.7.1.- | Y1W_RS0124575 or Y1W_RS0125190 | -
DDPA: 3-deoxy-D-arabino-heptulosonate 7-phosphate synthetase | D-Erythrose 4-phosphate + H2O + Phosphoenolpyruvate → 2-Dehydro-3-deoxy-D-arabino-heptonate 7-phosphate + phosphate | cytoplasm | 4.1.2.15 | (Y1W_RS0126365 or Y1W_RS0124805 or Y1W_RS0118020) and unknown genes | -
DHQS: 3-dehydroquinate synthase | 2-Dehydro-3-deoxy-D-arabino-heptonate 7-phosphate → 3-Dehydroquinate + phosphate | cytoplasm | 4.2.3.4 | Y1W_RS0101450 or WP_015959090.1 | -
DHQTi: 3-dehydroquinate dehydratase, irreversible | 3-Dehydroquinate → 3-Dehydroshikimate + H2O | cytoplasm | 4.2.1.10 | Y1W_RS0103570 or Y1W_RS0123895 or WP_004174104.1 | -
SHK3Dr: shikimate dehydrogenase | 3-Dehydroshikimate + H+ + NADPH ⇌ NADP+ + Shikimate | cytoplasm | 1.1.1.25 | Y1W_RS0117250 or Y1W_RS0124615 or Y1W_RS0108715 or Y1W_RS0103560 or WP_016946578.1 or WP_016947522.1 or WP_004178747.1 or Y1W_RS0109185 or WP_002919126.1 or WP_016946236.1 | -
SHKK: shikimate kinase | ATP + Shikimate → ADP + H+ + Shikimate 5-phosphate | cytoplasm | 2.7.1.71 | Y1W_RS0101445 or WP_016946570.1 or Y1W_RS0109000 or WP_002920267.1 | -
PSCVT: 3-phosphoshikimate 1-carboxyvinyltransferase | Phosphoenolpyruvate + Shikimate 5-phosphate ⇌ 5-O-(1-Carboxyvinyl)-3-phosphoshikimate + phosphate | cytoplasm | 2.5.1.19 | Y1W_RS0115275 | -
CHORS: chorismate synthase | 5-O-(1-Carboxyvinyl)-3-phosphoshikimate → chorismate + phosphate | cytoplasm | 4.2.3.5 | Y1W_RS0113380 or WP_002913342.1 | -
CHORM: chorismate mutase | chorismate → Prephenate | cytoplasm | 5.4.99.5 | - | -
LAGAT: L-arogenate aminotransferase | L-Arogenate + 2-Oxoglutarate ⇌ L-glutamate + Prephenate | cytoplasm | - | WP_009309655.1 or Y1W_RS0123180 | -
PHETA1: Phenylalanine Transaminase | 2-Oxoglutarate + L-phenylalanine ⇌ L-glutamate + keto-phenylpyruvate | cytoplasm | 2.6.1.1, 2.6.1.42, 2.6.1.5, 2.6.1.57, 2.6.1.58, 2.6.1.9 | Y1W_RS0118870 or Y1W_RS0104640 or (unknown gene and Y1W_RS0126580) | -
PPOR: Phenylpyruvate:Oxygen Oxidoreductase (Hydroxylating, Decarboxylating) | O2 + keto-phenylpyruvate → 2-Hydroxyphenylacetate + CO2 | cytoplasm | 1.13.11.27 | WP_016947524.1 or Y1W_RS0124625 or Y1W_RS0124625 or WP_016947524.1 | -
LARGNAT: L-arogenate:2-oxoglutarate aminotransferase | L-Arogenate + Oxaloacetate ⇌ L-aspartate + Prephenate | cytoplasm | 2.6.1.57 | Y1W_RS0118870 or Y1W_RS0104640 or Y1W_RS0119190 or Y1W_RS0105570 | -
PPNDH: prephenate dehydratase | H+ + Prephenate → CO2 + H2O + keto-phenylpyruvate | cytoplasm | 4.2.1.51 | Y1W_RS0126380 | -
QUI5OR: Quinate:NAD+ 5-oxidoreductase | NAD+ + Quinate ⇌ 3-Dehydroquinate + H+ + NADH | cytoplasm | - | WP_016946514.1 | -
MELTOX: Melilotate 3-monooxygenase | H+ + Melilotate + NADH + O2 → 3-(2,3-Dihydroxyphenyl)propanoate + H2O + NAD+ | cytoplasm | 1.14.13.4 | Y1W_RS0124585 | -
PHYCBOXL: L-Phenylalanine Carboxy-Lyase | H+ + L-phenylalanine → CO2 + 2-phenylethanamine | cytoplasm | 4.1.1.28, 4.1.1.53 | Y1W_RS0121140 or WP_004181636.1 | -
PhAL: L-Phenylalanine ammonia-lyase | L-phenylalanine ⇌ trans-Cinnamate + Ammonium | cytoplasm | - | WP_016947183.1 or Y1W_RS0118390 | -
QUIDH: Quinate:pyrroloquinoline-quinone 5-oxidoreductase | Pyrroloquinoline-quinone + Quinate → 3-Dehydroquinate + Reduced pyrroloquinoline-quinone | cytoplasm | 1.1.99.25 | Y1W_RS0107825 | -
r0545: Phenylacetaldehyde:NAD+ Oxidoreductase Phenylalanine Metabolism Styrene Degradation | H2O + NAD+ + phenylacetaldehyde → 2 H+ + NADH + phenylacetate | cytoplasm | 1.2.1.5 | Y1W_RS0118990 | -
PACCOAL: Phenylacetate Coenzyme A Ligase | ATP + CoA + phenylacetate → AMP + phenylacetyl-CoA(4-) + Diphosphate | cytoplasm | 6.2.1.30 | Y1W_RS0119115 | -

Genes: Y1W_RS0124585, Y1W_RS0113380, WP_002913342.1, Y1W_RS0126365, Y1W_RS0124805, Y1W_RS0118020, Y1W_RS0124580, Y1W_RS0101450, WP_015959090.1, Y1W_RS0103570, Y1W_RS0123895, WP_004174104.1, Y1W_RS0124575, Y1W_RS0125190, WP_015958581.1, Y1W_RS0124560, WP_009309655.1, Y1W_RS0123180, Y1W_RS0118870, Y1W_RS0104640, Y1W_RS0119190, Y1W_RS0105570, Y1W_RS0124570, WP_016947515.1, Y1W_RS0119115, Y1W_RS0126580, Y1W_RS0121140, WP_004181636.1, Y1W_RS0126380, WP_016947524.1, Y1W_RS0124625, Y1W_RS0115275, WP_016947183.1, Y1W_RS0118390, WP_016946514.1, Y1W_RS0107825, Y1W_RS0117250, Y1W_RS0124615, Y1W_RS0108715, Y1W_RS0103560, WP_016946578.1, WP_016947522.1, WP_004178747.1, Y1W_RS0109185, WP_002919126.1, WP_016946236.1, Y1W_RS0101445, WP_016946570.1, Y1W_RS0109000, WP_002920267.1, Y1W_RS0118990